Fatty acid metabolism - Saccharolobus solfataricus P2
KEGG pathway sso01212
Organism: Saccharolobus solfataricus P2 (Prokaryotes > Archaea > Thermoproteota > Saccharolobus)
Derived from the reference map by orthology, which does not show that the pathway is active here.
Class: Pathway map

## beta-Oxidation (module M00087, partly present)
(1) Palmitoyl-CoA => trans-Hexadec-2-enoyl-CoA. Palmitoyl-CoA + FAD <=> trans-Hexadec-2-enoyl-CoA + FADH2 (R01279, EC 1.3.8.7). Catalysed by acyl-CoA dehydrogenase: acd-7 (SSO3145).
(2) trans-Hexadec-2-enoyl-CoA <=> (S)-3-Hydroxyhexadecanoyl-CoA. (S)-3-Hydroxyhexadecanoyl-CoA <=> trans-Hexadec-2-enoyl-CoA + H2O (R04738, EC 4.2.1.17). Catalysed by enoyl-CoA hydratase: paaF-7 (SSO2624).
(3) (S)-3-Hydroxyhexadecanoyl-CoA <=> 3-Oxopalmitoyl-CoA. Reaction R04737. No gene is listed for this step.
(4) 3-Oxopalmitoyl-CoA <=> Tetradecanoyl-CoA + Acetyl-CoA. Tetradecanoyl-CoA + Acetyl-CoA <=> CoA + 3-Oxopalmitoyl-CoA (R03991, EC 2.3.1.16). Catalysed by acetyl-CoA acyltransferase: acaB-1 (SSO0534), acaB-8 (SSO2697), acaB-5 (SSO2496).
(5) Tetradecanoyl-CoA => trans-Tetradec-2-enoyl-CoA. Tetradecanoyl-CoA + FAD <=> trans-Tetradec-2-enoyl-CoA + FADH2 (R03990, EC 1.3.8.7). Catalysed by acyl-CoA dehydrogenase: acd-7.
(6) trans-Tetradec-2-enoyl-CoA <=> (S)-3-Hydroxytetradecanoyl-CoA. (S)-3-Hydroxytetradecanoyl-CoA <=> trans-Tetradec-2-enoyl-CoA + H2O (R04740, EC 4.2.1.17). Catalysed by enoyl-CoA hydratase: paaF-7.
(7) (S)-3-Hydroxytetradecanoyl-CoA <=> 3-Oxotetradecanoyl-CoA. Reaction R04739. No gene is listed for this step.
(8) 3-Oxotetradecanoyl-CoA <=> Lauroyl-CoA + Acetyl-CoA. Lauroyl-CoA + Acetyl-CoA <=> CoA + 3-Oxotetradecanoyl-CoA (R03858, EC 2.3.1.16). Catalysed by acetyl-CoA acyltransferase: acaB-1, acaB-8, acaB-5.
(9) Lauroyl-CoA => 2-trans-Dodecenoyl-CoA. Lauroyl-CoA + FAD <=> 2-trans-Dodecenoyl-CoA + FADH2 (R03857, EC 1.3.8.7). Catalysed by acyl-CoA dehydrogenase: acd-7.
(10) 2-trans-Dodecenoyl-CoA <=> (S)-3-Hydroxydodecanoyl-CoA. (S)-3-Hydroxydodecanoyl-CoA <=> 2-trans-Dodecenoyl-CoA + H2O (R04170, EC 4.2.1.17). Catalysed by enoyl-CoA hydratase: paaF-7.
(11) (S)-3-Hydroxydodecanoyl-CoA <=> 3-Oxododecanoyl-CoA. Reaction R04741. No gene is listed for this step.
(12) 3-Oxododecanoyl-CoA <=> Decanoyl-CoA + Acetyl-CoA. Decanoyl-CoA + Acetyl-CoA <=> CoA + 3-Oxododecanoyl-CoA (R04742, EC 2.3.1.16). Catalysed by acetyl-CoA acyltransferase: acaB-1, acaB-8, acaB-5.
(13) Decanoyl-CoA => trans-Dec-2-enoyl-CoA. Decanoyl-CoA + FAD <=> trans-Dec-2-enoyl-CoA + FADH2 (R04754, EC 1.3.8.7). Catalysed by acyl-CoA dehydrogenase: acd-7.
(14) trans-Dec-2-enoyl-CoA <=> (S)-Hydroxydecanoyl-CoA. (S)-Hydroxydecanoyl-CoA <=> trans-Dec-2-enoyl-CoA + H2O (R04744, EC 4.2.1.17). Catalysed by enoyl-CoA hydratase: paaF-7.
(15) (S)-Hydroxydecanoyl-CoA <=> 3-Oxodecanoyl-CoA. Reaction R04743. No gene is listed for this step.
(16) 3-Oxodecanoyl-CoA <=> Octanoyl-CoA + Acetyl-CoA. Octanoyl-CoA + Acetyl-CoA <=> CoA + 3-Oxodecanoyl-CoA (R03778, EC 2.3.1.16). Catalysed by acetyl-CoA acyltransferase: acaB-1, acaB-8, acaB-5.
(17) Octanoyl-CoA => trans-Oct-2-enoyl-CoA. Octanoyl-CoA + FAD <=> trans-Oct-2-enoyl-CoA + FADH2 (R03777, EC 1.3.8.7). Catalysed by acyl-CoA dehydrogenase: acd-7.
(18) trans-Oct-2-enoyl-CoA <=> (S)-3-Hydroxyoctanoyl-CoA. (S)-3-Hydroxyoctanoyl-CoA <=> trans-Oct-2-enoyl-CoA + H2O (R04746, EC 4.2.1.17). Catalysed by enoyl-CoA hydratase: paaF-7.
(19) (S)-3-Hydroxyoctanoyl-CoA <=> 3-Oxooctanoyl-CoA. Reaction R04745. No gene is listed for this step.
(20) 3-Oxooctanoyl-CoA <=> Hexanoyl-CoA + Acetyl-CoA. Hexanoyl-CoA + Acetyl-CoA <=> CoA + 3-Oxooctanoyl-CoA (R04747, EC 2.3.1.16). Catalysed by acetyl-CoA acyltransferase: acaB-1, acaB-8, acaB-5.
(21) Hexanoyl-CoA => trans-Hex-2-enoyl-CoA. Hexanoyl-CoA + FAD <=> trans-Hex-2-enoyl-CoA + FADH2 (R04751, EC 1.3.8.7). Catalysed by acyl-CoA dehydrogenase: acd-7.
(22) trans-Hex-2-enoyl-CoA <=> (S)-Hydroxyhexanoyl-CoA. (S)-Hydroxyhexanoyl-CoA <=> trans-Hex-2-enoyl-CoA + H2O (R04749, EC 4.2.1.17). Catalysed by enoyl-CoA hydratase: paaF-7.
(23) (S)-Hydroxyhexanoyl-CoA <=> 3-Oxohexanoyl-CoA. Reaction R04748. No gene is listed for this step.
(24) 3-Oxohexanoyl-CoA <=> Butanoyl-CoA + Acetyl-CoA. Acetyl-CoA + Butanoyl-CoA <=> CoA + 3-Oxohexanoyl-CoA (R01177, EC 2.3.1.16, 2.3.1.9). Catalysed by acetyl-CoA C-acetyltransferase: acaB-1, acaB-2 (SSO2061), acaB-3 (SSO2062), acaB-4 (SSO2377), acaB-7 (SSO2625), acaB-8, acaB-9 (SSO2874); acetyl-CoA acyltransferase: acaB-1, acaB-8, acaB-5.
(25) Butanoyl-CoA <=> Crotonoyl-CoA. Butanoyl-CoA + FAD <=> FADH2 + Crotonoyl-CoA (R01175, EC 1.3.8.7). Catalysed by acyl-CoA dehydrogenase: acd-7.
(26) Crotonoyl-CoA <=> (S)-3-Hydroxybutanoyl-CoA. (S)-3-Hydroxybutanoyl-CoA <=> Crotonoyl-CoA + H2O (R03026, EC 4.2.1.17). Catalysed by enoyl-CoA hydratase: paaF-7.
(27) (S)-3-Hydroxybutanoyl-CoA <=> Acetoacetyl-CoA. Reaction R01975. No gene is listed for this step.
(28) Acetoacetyl-CoA <=> Acetyl-CoA. 2 Acetyl-CoA <=> CoA + Acetoacetyl-CoA (R00238, EC 2.3.1.16, 2.3.1.9). Catalysed by acetyl-CoA C-acetyltransferase: acaB-1, acaB-2, acaB-3, acaB-4, acaB-7, acaB-8, acaB-9; acetyl-CoA acyltransferase: acaB-1, acaB-8, acaB-5.

## Further reactions
* Acetoacetyl-[acp] => (3R)-3-Hydroxybutanoyl-[acyl-carrier protein]. (3R)-3-Hydroxybutanoyl-[acyl-carrier protein] + NADP+ <=> Acetoacetyl-[acp] + NADPH + H+ (R04533, EC 1.1.1.100). Catalysed by 3-oxoacyl-[acyl-carrier protein] reductase: fabG-1 (SSO0975), fabG-5 (SSO2276), fabG-6 (SSO2289), fabG-7 (SSO2500), fabG-10 (SSO3114).
* 3-Oxohexanoyl-[acp] => (3R)-3-Hydroxyhexanoyl-[acyl-carrier protein]. (3R)-3-Hydroxyhexanoyl-[acyl-carrier protein] + NADP+ <=> 3-Oxohexanoyl-[acp] + NADPH + H+ (R04953, EC 1.1.1.100). Catalysed by 3-oxoacyl-[acyl-carrier protein] reductase: fabG-1, fabG-5, fabG-6, fabG-7, fabG-10.
* 3-Oxooctanoyl-[acp] => (3R)-3-Hydroxyoctanoyl-[acyl-carrier protein]. (3R)-3-Hydroxyoctanoyl-[acyl-carrier protein] + NADP+ <=> 3-Oxooctanoyl-[acp] + NADPH + H+ (R04536, EC 1.1.1.100). Catalysed by 3-oxoacyl-[acyl-carrier protein] reductase: fabG-1, fabG-5, fabG-6, fabG-7, fabG-10.
* 3-Oxodecanoyl-[acp] => (3R)-3-Hydroxydecanoyl-[acyl-carrier protein]. (3R)-3-Hydroxydecanoyl-[acyl-carrier protein] + NADP+ <=> 3-Oxodecanoyl-[acp] + NADPH (R04534, EC 1.1.1.100). Catalysed by 3-oxoacyl-[acyl-carrier protein] reductase: fabG-1, fabG-5, fabG-6, fabG-7, fabG-10.
* 3-Oxododecanoyl-[acp] => (3R)-3-Hydroxydodecanoyl-[acyl-carrier protein]. (3R)-3-Hydroxydodecanoyl-[acyl-carrier protein] + NADP+ <=> 3-Oxododecanoyl-[acp] + NADPH + H+ (R04964, EC 1.1.1.100). Catalysed by 3-oxoacyl-[acyl-carrier protein] reductase: fabG-1, fabG-5, fabG-6, fabG-7, fabG-10.
* 3-Oxotetradecanoyl-[acp] => (3R)-3-Hydroxytetradecanoyl-[acyl-carrier protein]. (3R)-3-Hydroxytetradecanoyl-[acyl-carrier protein] + NADP+ <=> 3-Oxotetradecanoyl-[acp] + NADPH + H+ (R04566, EC 1.1.1.100). Catalysed by 3-oxoacyl-[acyl-carrier protein] reductase: fabG-1, fabG-5, fabG-6, fabG-7, fabG-10.
* 3-Oxohexadecanoyl-[acp] => (3R)-3-Hydroxypalmitoyl-[acyl-carrier protein]. (3R)-3-Hydroxypalmitoyl-[acyl-carrier protein] + NADP+ <=> 3-Oxohexadecanoyl-[acp] + NADPH + H+ (R04543, EC 1.1.1.100). Catalysed by 3-oxoacyl-[acyl-carrier protein] reductase: fabG-1, fabG-5, fabG-6, fabG-7, fabG-10.
* Hexadecanoic acid => Palmitoyl-CoA. ATP + Hexadecanoic acid + CoA <=> AMP + Palmitoyl-CoA + Diphosphate (R01280, EC 6.2.1.3). Catalysed by long-chain-fatty-acid---CoA ligase: fadD-1 (SSO0369), fadD-3 (SSO3064).
* 3-Oxostearoyl-[acp] => (3R)-3-Hydroxyoctadecanoyl-[acyl-carrier protein]. 3-Oxostearoyl-[acp] + NADPH + H+ <=> (3R)-3-Hydroxyoctadecanoyl-[acyl-carrier protein] + NADP+ (R07763, EC 1.1.1.100). Catalysed by 3-oxoacyl-[acyl-carrier protein] reductase: fabG-1, fabG-5, fabG-6, fabG-7, fabG-10.

## Modules complete in this genome
* beta-Oxidation, acyl-CoA synthesis (M00086)

## Related pathways
* Citrate cycle (TCA cycle)
